AGORA2 Enterococcus faecium 9931110 4: Exchange/demand reaction
Organism: Enterococcus faecium 9931110 4
163 reactions and 113 genes.

1. Demand for ATP, Cytosolic (DM_atp_c_)
   ATP + H2O -> ADP + H+ + phosphate  (cytosol)

2. DNA replication (dreplication)
   -> DNA replication  (cytosol)
   Genes: (SI1_RS08290 or SI1_RS13455) and SI1_RS03445 and unknown gene and SI1_RS03890 and unknown gene and SI1_RS11050 and SI1_RS03460 and SI1_RS10805 and SI1_RS12015 and SI1_RS11090 and SI1_RS12490 and SI1_RS03455 and (SI1_RS05390 or SI1_RS08595) and SI1_RS12465 and SI1_RS08600 and SI1_RS10810 and SI1_RS03440 and SI1_RS10855 and SI1_RS10980 and (SI1_RS03470 or SI1_RS14215) and SI1_RS08845 and SI1_RS11055 and SI1_RS10330

3. Protein biosynthesis (pbiosynthesis)
   -> Protein biosynthesis  (cytosol)
   Genes: unknown gene and SI1_RS15900 and SI1_RS12615 and SI1_RS03725 and SI1_RS10325 and SI1_RS03660 and SI1_RS08250 and SI1_RS15475 and SI1_RS03690 and SI1_RS03485 and SI1_RS07220 and SI1_RS03685 and SI1_RS12260 and SI1_RS03665 and SI1_RS07225 and SI1_RS03755 and SI1_RS12805 and SI1_RS15240 and SI1_RS07175 and SI1_RS04145 and SI1_RS07570 and SI1_RS03645 and SI1_RS03750 and SI1_RS03830 and SI1_RS03435 and SI1_RS03800 and SI1_RS03705 and SI1_RS05120 and SI1_RS11845 and SI1_RS03670 and SI1_RS03680 and SI1_RS04415 and SI1_RS03790 and SI1_RS15245 and SI1_RS11650 and SI1_RS07595 and SI1_RS03675 and SI1_RS03780 and SI1_RS03760 and SI1_RS03740 and (SI1_RS04255 or SI1_RS03730) and SI1_RS03365 and SI1_RS15470 and SI1_RS03710 and SI1_RS10145 and SI1_RS12625 and SI1_RS13480 and SI1_RS08230 and SI1_RS12375 and SI1_RS03695 and SI1_RS12155 and SI1_RS08615 and SI1_RS11855 and SI1_RS04010 and SI1_RS09880 and SI1_RS04410 and SI1_RS13335 and SI1_RS08610 and SI1_RS03715 and (SI1_RS08105 or SI1_RS15285) and SI1_RS03475 and SI1_RS12025 and SI1_RS03700 and SI1_RS03745 and SI1_RS11645 and SI1_RS03785 and SI1_RS10155 and SI1_RS03640 and SI1_RS03465 and SI1_RS03735 and SI1_RS12130 and SI1_RS10150 and SI1_RS07410 and SI1_RS08605 and SI1_RS14605 and SI1_RS15235 and SI1_RS03720

4. RNA transcription (rtranscription)
   -> RNA transcription  (cytosol)
   Genes: SI1_RS03430 and SI1_RS07590 and SI1_RS15070 and unknown genes and SI1_RS08300 and SI1_RS03885 and SI1_RS15075 and SI1_RS11555 and SI1_RS10950 and SI1_RS03795 and SI1_RS11085 and SI1_RS11560

Boundary reactions, cytosol, leaves the system: 2-(Hydroxymethyl)phenol; 4-Hydroxy-benzyl alcohol; 5-deoxyribose; Hydroquinone; Sodium; teichuronic acid (GlcA + GalNac, 45 repeating unit).

Boundary reactions, cytosol, both ways: 4,5-dihydroxy-2,3-pentanedione; Produced biomass; Peptidoglycan polymer (n-1 subunits).

Boundary reactions, extracellular space, both ways: 1,2-Diacyl-sn-glycerol (dioctadecanoyl, n-C18:0); 1,5-Diaminopentane; 2-Oxobutanoate; L-dopa; 4-Aminobutanoate; 4-Amino-5-hydroxymethyl-2-methylpyrimidine; 7-Aminoclonazepam; chenodeoxycholate; Acetate; Acetaldehyde; N-acetyl-D-glucosamine; (R)-Acetoin; Adenosine; Adenosylcobalamin; D-alanine; L-alanine; L-alanyl-L-aspartate; L-alanyl-L-glutamine; L-alanyl-L-glutamate; L-alanylglycine; L-alanyl-L-histidine; L-alanyl-L-leucine; L-alanyl-L-threonine; 7-Amino Nitrozepam; L-arabinose; Arabinotriose; Arbutin; L-arginine; Arsenobetaine; Biotin; calcium(2+); Cadmium; cellobiose; L-cysteinylglycine; Chloramphenicol; Choline; Cholate; Choline sulfate; Chloride; Carbon dioxide; Co2+; L-Carnitine; crotonobetaine; Cu2+; Clonazepam; Gemcitabine; 2,2-Difluorodeoxyuridine; glycochenodeoxycholate; 1,4-Dihydroxy-2-naphthoate; Dopamine; 2-deoxy-D-ribose; Ethanol; Fe2+; Fe3+; Ferrichrome; Folate; Formate; D-Fructose; D-Galactose; galactitol; D-Glucosamine; gamma-butyrobetaine; glycocholate; D-glucose; L-glutamine; L-glutamate; Glycine; Glycyl-L-asparagine; Glycyl-L-aspartate; glycine betaine; Glycerol; Gly-Cys; Glycyl-L-glutamine; Glycyl-L-glutamate; Glycylleucine; Glycyl-L-methionine; Glycylphenylalanine; Glycylproline; Glycyl-L-tyrosine; proton; Water; Hg2+; L-histidine; Hypoxanthine; L-isoleucine; potassium; Kestose (2 fru, 1 glc inulin-type fructo-oligosaccharide); Kestopentaose (4 fru, 1 glc inulin-type fructo-oligosaccharide); Kestotetraose (3 fru, 1 glc inulin-type fructo-oligosaccharide); D-lactate; L-lactate; Lactulose; Lactose; L-leucine; L-lysine; Maltose; Maltohexaose; maltotriose; D-Mannose; mannotriose (beta-1,4); D-Methionine; L-methionine; L-methionyl-L-alanine; L-methionine-R-sulfoxide; L-Methionine Sulfoxide; magnesium; Mn2+; D-Mannitol; Menaquinone 7; Menaquinone 8; Sodium; Nicotinate; Nitrosochloramphenicol; Ammonium; Nitrite; Nitrazepam, Benzalin, Neozepam; O2; Ornithine; Lead; Protoheme; hydrogenphosphate; (R)-Pantothenate; L-proline; Putrescine; Ubiquinone-8; D-ribose; Riboflavin; Salicin; D-glucitol; D-serine; L-serine; Siroheme; sulfate; Spermidine; Stachyose; Succinate; Sucrose; Taurine; taurocholate; taurochenodeoxycholate; Thiamin; L-threonine; Trehalose; L-tryptophan; Tyramine; L-tyrosine; uracil; L-valine; Xanthine; Zinc.